Path2Models BMID000000140330: Propanoate metabolism
Organism: Nostoc sp. (strain PCC 7120 / UTEX 2576)
12 reactions and 13 genes.
The model assigns no subsystems; reactions are grouped by the KEGG pathway of their KEGG reaction, so a group may be only a fragment of its pathway. Arrows are two-way because the pipeline did not curate directions.

1. beta-alanine:2-oxoglutarate aminotransferase, EC 2.6.1.19, 2.6.1.55
   3-oxopropanoate + L-glutamate <-> beta-alanine zwitterion + 2-oxoglutarate  (intracellular)
   Genes: alr2398

2. L-Alanine:3-oxopropanoate aminotransferase, EC 2.6.1.18
   3-oxopropanoate + L-alanine zwitterion <-> beta-alanine zwitterion + pyruvate  (intracellular)
   Genes: alr2398

3. (2S,3R)-3-hydroxybutane-1,2,3-tricarboxylate pyruvate-lyase (succinate-forming), EC 4.1.3.30
   pyruvate + succinate(2-) <-> (2S,3R)-3-hydroxybutane-1,2,3-tricarboxylate  (intracellular)
   Genes: all1863

4. (2S,3R)-3-Hydroxybutane-1,2,3-tricarboxylate hydro-lyase, EC 4.2.1.99
   (2S,3R)-3-hydroxybutane-1,2,3-tricarboxylate <-> (Z)-but-2-ene-1,2,3-tricarboxylate + H2O  (intracellular)
   Genes: all1267

5. glycerone-phosphate phosphate-lyase (methylglyoxal-forming), EC 4.2.3.3
   methylglyoxal + phosphate <-> glycerone phosphate  (intracellular)
   Genes: all1876

6. Acetyl-CoA:carbon-dioxide ligase (ADP-forming), EC 6.4.1.2
   H(+) + malonyl-CoA(5-) + ADP + phosphate <-> acetyl-CoA(4-) + ATP + bicarbonate  (intracellular)
   Genes: all2364 or all5057 or alr0939 or alr5285

7. Propionyladenylate:CoA propionyltransferase, EC 6.2.1.1, 6.2.1.17
   H(+) + AMP + propionyl-CoA(4-) <-> CoA + propanoyl-AMP(1-)  (intracellular)
   Genes: all4257

8. ATP:propanoate adenylyltransferase, EC 2.8.3.1, 6.2.1.1, 6.2.1.17
   H(+) + ATP + propionate <-> diphosphate(3-) + propanoyl-AMP(1-)  (intracellular)
   Genes: all4257

9. ATP:propanoate phosphotransferase, EC 2.7.2.1, 2.7.2.15
   ATP + propionate <-> propanoyl phosphate + ADP  (intracellular)
   Genes: all2561

10. 1-aminocyclopropane-1-carboxylate aminohydrolase (isomerizing), EC 3.5.99.7
   NH4(+) + 2-oxobutanoate <-> 1-aminocyclopropanecarboxylic acid zwitterion + H2O  (intracellular)
   Genes: alr4447

11. Succinate:CoA ligase (ADP-forming), EC 6.2.1.4, 6.2.1.5
   ADP + phosphate + succinyl-CoA(5-) <-> CoA + succinate(2-) + ATP  (intracellular)
   Genes: all3913 or all3914

12. Succinate:CoA ligase (GDP-forming), EC 6.2.1.4
   H(+) + CoA + succinate(2-) + GTP <-> GDP(2-) + phosphate + succinyl-CoA(5-)  (intracellular)
   Genes: all3913 or all3914